Others in Myroides odoratimimus CIP 101113
Subsystem of AGORA2 Myroides odoratimimus CIP 101113, a genome-scale metabolic model of Myroides odoratimimus CIP 101113, version 2.01. It holds 3 reactions and 3 genes.
Reactions are grouped by the subsystem they have in other AGORA2 strains.

1. NG,NG-Dimethyl-L-arginine dimethylamidohydrolase (DMLARGAH), EC 3.5.3.18
   NG,NG-Dimethyl-L-arginine + H2O <-> L-citrulline + Dimethylamine  (cytoplasm)
   Genes: HMPREF9715_RS18135

2. NADPH protein-disulfide oxidoreductase (PRODTHLOX)
   NADP+ + Protein dithiol <-> H+ + NADPH + Protein disulfide  (cytoplasm)
   Genes: HMPREF9715_RS04360

3. Peptide-methionine thioredoxin-disulfide S-oxidoreductase (TRDOXOX)
   H2O + Peptide-L-methionine + Oxidized thioredoxin <-> Peptide-L-methionine (R)-S-oxide + Reduced thioredoxin  (cytoplasm)
   Genes: HMPREF9715_RS14590